Amino sugar and nucleotide sugar metabolism in Bacillus subtilis subsp. subtilis str. 168
Subsystem of 224308.43 (emmamglass/ProbioticsAndWomensHealth), a genome-scale metabolic model of Bacillus subtilis subsp. subtilis str. 168. It holds 22 reactions and 32 genes.
The model file names no subsystems; reactions are grouped by the subsystem or pathway that their identifiers have in BiGG, VMH, KEGG or MetaCyc, so a group may be only a fragment of its pathway.
Identifiers like hhd:HBHAL_2473 are KEGG genes, often of other species, which seem to stand in for this genome's matching genes.

reaction | equation | compartment | EC | gene rule | PMID
chitobiose N-acetylglucosaminohydrolase | Chitobiose + H2O ⇌ 2 N-Acetyl-beta-D-glucosamine | cytosol | 3.2.1.52 | hhd:HBHAL_2473 or abra:BN85314460 or bsu:BSU01660 or rmg:Rhom172_1941 | -
Protein-N(pai)-phosphohistidine:sugar N(pai)-phosphotransferase | N-Acetyl-beta-D-glucosamine + Protein N-pros-phosphohistidine ⇌ N-Acetyl-D-glucosamine 6-phosphate + Protein histidine | cytosol | 2.7.1.69 | bsu:BSU07700 | -
N-Acetyl-D-glucosamine-6-phosphate amidohydrolase | H2O + N-Acetyl-D-glucosamine 6-phosphate ⇌ Acetate + D-Glucosamine phosphate | cytosol | 3.5.1.25 | bsu:BSU35010 | -
Phosphoglucosamine Mutase | D-Glucosamine phosphate ⇌ D-Glucosamine1-phosphate | cytosol | 5.4.2.10 | bsu:BSU01770 | -
Glucosamine-1-Phosphate N-Acetyltransferase | Acetyl-CoA + D-Glucosamine1-phosphate → CoA + H+ + N-Acetyl-D-glucosamine1-phosphate | cytosol | 2.3.1.157 | bsu:BSU00500 | -
Udp-N-Acetylglucosamine Diphosphorylase | N-Acetyl-D-glucosamine1-phosphate + UTP ⇌ PPi + UDP-N-acetylglucosamine | cytosol | 2.7.7.23 | bsu:BSU00500 | -
Udp-N-Acetylglucosamine Hydro-Lyase (Inverting; Udp-2-Acetamido-2,6-Dideoxy-Beta-L-Arabino-Hexos-4-Ulose-Forming) | UDP-N-acetylglucosamine → UDP-2-acetamido-2,6-dideoxy-beta-L-arabino-4-hexulose + H2O | cytosol | 4.2.1.115 | gah:GAH_01467 or cohn:KCTCHS21_44070 or hlm:DV707_04255 | -
Phosphoenolpyruvate:Udp-N-Acetyl-D-Glucosamine 1-Carboxyvinyl-Transferase | UDP-N-acetylglucosamine + Phosphoenolpyruvate → UDP-N-acetylglucosamine enolpyruvate + Phosphate | cytosol | 2.5.1.7 | strc:AA958_07800 or bsu:BSU37100 or bsu:BSU36760 | -
UDP-N-acetylmuramate:NADP+ oxidoreductase | UDP-MurNAc + NADP ⇌ NADPH + H+ + UDP-N-acetylglucosamine enolpyruvate | cytosol | 1.1.1.158, 1.3.1.98 | bsu:BSU15230 | -
UDP-N-acetylmuramate:NADP+ oxidoreductase | UDP-MurNAc + NAD ⇌ NADH + H+ + UDP-N-acetylglucosamine enolpyruvate | cytosol | 1.1.1.158, 1.3.1.98 | bsu:BSU15230 | -
UDP-N-acetyl-D-glucosamine 2-epimerase | UDP-N-acetylglucosamine ⇌ UDP-N-acetyl-D-mannosamine | cytosol | 5.1.3.14 | bsu:BSU35660 | -
Protein-N(pai)-phosphohistidine:sugar N(pai)-phosphotransferase | beta-D-Glucosamine + Protein N-pros-phosphohistidine ⇌ D-Glucosamine phosphate + Protein histidine | cytosol | 2.7.1.69 | bsu:BSU02350 | -
D-Glucosamine-6-Phosphate Aminohydrolase (Ketol Isomerizing) | H2O + D-Glucosamine phosphate ⇌ NH3 + 6-O-phosphonato-beta-D-fructofuranose | cytosol | 3.5.99.6 | bsu:BSU35020 or bsu:BSU02360 | -
Protein-N(pai)-phosphohistidine:sugar N(pai)-phosphotransferase | N-Acetylmuramate + Protein N-pros-phosphohistidine ⇌ 2-acetamido-3-O-[(1R)-1-carboxylatoethyl]-2-deoxy-6-O-phosphonato-beta-D-glucopyranose + Protein histidine | cytosol | 2.7.1.69 | bsq:B657_22230 or bsu:BSU40120 | -
N-Acetylmuramate 6-Phosphate Hydro-Lyase (N-Acetyl-D-Glucosamine 6-Phosphate Forming) | 2-acetamido-3-O-[(1R)-1-carboxylatoethyl]-2-deoxy-6-O-phosphonato-beta-D-glucopyranose + H2O ⇌ D-Lactate + N-Acetyl-D-glucosamine 6-phosphate | cytosol | 4.2.1.126 | bsu:BSU01700 | -
Udp-4-Deoxy-4-Formamido-L-Arabinose:Undecaprenyl-Phosphate 4-Deoxy-4-Formamido-L-Arabinosyltransferase | Undecaprenylphosphate + UDP-L-Ara4FN + H+ ⇌ Undecaprenyl phosphate alpha-L-Ara4FN + UDP | cytosol | 2.4.2.-, 2.7.8.30 | rsc:RCFBP_20105 or dbr:Deba_2097 or gme:Gmet_0885 or sli:Slin_0291 | -
rxn07474 | UDP-L-Ara4O + L-Glutamate ⇌ UDP-L-Ara4N + 2-Oxoglutarate | cytosol | 2.6.1.87, 2.6.1.92 | hpak:JT17_03390 or ded:DHBDCA_p2675 | -
CDPglucose 4,6-hydro-lyase | CDP-glucose → CDP-4-dehydro-6-deoxy-D-glucose + H2O | cytosol | 4.2.1.45 | bsh:BSU6051_07280 | -
CDP-4-dehydro-3,6-dideoxy-D-glucose:NAD+ 3-oxydoreductase | CDP-4-dehydro-3,6-dideoxy-D-glucose + H2O + NAD ⇌ NADH + H+ + CDP-4-dehydro-6-deoxy-D-glucose | cytosol | 1.17.1.1 | adn:Alide_3615 | -
CDP-4-dehydro-3,6-dideoxy-D-glucose:NADP+ 3-oxydoreductase | H2O + NADP + CDP-4-dehydro-3,6-dideoxy-D-glucose ⇌ NADPH + H+ + CDP-4-dehydro-6-deoxy-D-glucose | cytosol | 1.17.1.1 | adn:Alide_3615 | -
UDP-2,4-bis(acetamido)-2,4,6-trideoxy-beta-L-altropyranose hydrolase | UDP-2,4-bis(acetamido)-2,4,6-trideoxy-beta-L-altropyranose + H2O ⇌ 2,4-Bis(acetamido)-2,4,6-trideoxy-beta-L-altropyranose + UDP | cytosol | 3.6.1.57 | ctx:Clo1313_2895 | -
phosphoenolpyruvate:2,4-bis(acetylamino)-2,4,6-trideoxy-beta-L-altropyranose transferase (phosphate-hydrolysing, 2,7-acetylamino-transfering, 2-carboxy-2-oxoethyl-forming) | 2,4-Bis(acetamido)-2,4,6-trideoxy-beta-L-altropyranose + H2O + Phosphoenolpyruvate → 5,7-Bis(acetylamino)-3,5,7,9-tetradeoxy-L-glycero-alpha-L-manno-2-nonulopyranosonic acid + Phosphate | cytosol | 2.5.1.97 | hyo:NNO_0332 | -

Genes: hhd:HBHAL_2473, abra:BN85314460, bsu:BSU01660, rmg:Rhom172_1941, bsu:BSU01770, bsu:BSU02350, rsc:RCFBP_20105, dbr:Deba_2097, gme:Gmet_0885, sli:Slin_0291, bsu:BSU07700, hpak:JT17_03390, ded:DHBDCA_p2675, gah:GAH_01467, cohn:KCTCHS21_44070, hlm:DV707_04255, bsu:BSU35020, bsu:BSU02360, bsu:BSU35010, strc:AA958_07800, bsu:BSU37100, bsu:BSU36760, bsq:B657_22230, bsu:BSU40120, bsu:BSU15230, bsh:BSU6051_07280, hyo:NNO_0332, adn:Alide_3615, bsu:BSU35660, bsu:BSU00500, ctx:Clo1313_2895, bsu:BSU01700